One subsystem of Lactobacillus sakei strain RI-500 (Tjmoutinho/Lactobacillus), a genome-scale metabolic model of Latilactobacillus sakei: 11 reactions and 12 genes.
The model file names no subsystems; reactions are grouped by the subsystem or pathway that their identifiers have in BiGG, VMH, KEGG or MetaCyc, so a group may be only a fragment of its pathway.

1. ATP:(R)-glycerate 3-phosphotransferase, EC 2.7.1.31
   ATP + Glycerate <-> ADP + H+ + 3-Phosphoglycerate  (cytosol)
   Genes: 1599__SBML_DOTBSBML_DOT__peg_._395

2. L-threonine ammonia-lyase (2-oxobutanoate-forming), EC 4.3.1.19
   L-Threonine -> NH3 + 2-Oxobutyrate  (cytosol)
   Genes: 1599__SBML_DOTBSBML_DOT__peg_._1093

3. rxn12191, EC 1.1.1.-, 1.1.1.1
   NADP + Choline <-> NADPH + H+ + Betaine aldehyde  (cytosol)
   Genes: 1599__SBML_DOTBSBML_DOT__peg_._1000 or 1599__SBML_DOTBSBML_DOT__peg_._306 or 1599__SBML_DOTBSBML_DOT__peg_._487 or 1599__SBML_DOTBSBML_DOT__peg_._854

4. choline dehydrogenase, EC 1.1.1.1
   NAD + Choline <-> NADH + H+ + Betaine aldehyde  (cytosol)
   Genes: 1599__SBML_DOTBSBML_DOT__peg_._1000 or 1599__SBML_DOTBSBML_DOT__peg_._306 or 1599__SBML_DOTBSBML_DOT__peg_._487 or 1599__SBML_DOTBSBML_DOT__peg_._854

5. L-Threonine:NAD+ oxidoreductase, EC 1.1.1.103
   NAD + L-Threonine <-> NADH + H+ + L-2-Amino-acetoacetate  (cytosol)
   Genes: 1599__SBML_DOTBSBML_DOT__peg_._273 or 1599__SBML_DOTBSBML_DOT__peg_._273

6. Acetyl-CoA:glycine C-acetyltransferase, EC 2.3.1.29
   Acetyl-CoA + Glycine <-> CoA + L-2-Amino-acetoacetate  (cytosol)
   Genes: 1599__SBML_DOTBSBML_DOT__peg_._272

7. Trimethylaminoacetate:L-homosysteine S-methyltransferase, EC 2.1.1.5
   Homocysteine + BET -> L-Methionine + Dimethylglycine  (cytosol)

8. S-Adenosyl-L-methionine:glycine N-methyltransferase, EC 2.1.1.156, 2.1.1.162, 2.1.1.20
   S-Adenosyl-homocysteine + H+ + Sarcosine -> S-Adenosyl-L-methionine + Glycine  (cytosol)

9. 5,10-Methylenetetrahydrofolate:glycine hydroxymethyltransferase, EC 2.1.2.1
   H2O + Glycine + 5-10-Methylenetetrahydrofolate <-> L-Serine + Tetrahydrofolate  (cytosol)
   Genes: 1599__SBML_DOTBSBML_DOT__peg_._1821

10. L-serine ammonia-lyase, EC 4.2.1.13, 4.3.1.17, 4.3.1.19
   L-Serine -> NH3 + Pyruvate  (cytosol)
   Genes: 1599__SBML_DOTBSBML_DOT__peg_._426 and 1599__SBML_DOTBSBML_DOT__peg_._427

11. S-aminomethyldihydrolipoylprotein:(6S)-tetrahydrofolate aminomethyltransferase (ammonia-forming), EC 2.1.2.10
   Tetrahydrofolate + S-Aminomethyldihydrolipoylprotein -> NH3 + 5-10-Methylenetetrahydrofolate + Dihydrolipolprotein  (cytosol)
   Genes: 1599__SBML_DOTBSBML_DOT__peg_._1163

Subsystem: Glycine, serine and threonine metabolism